One subsystem of model_r1 (LabFisUFV/lista-GEM), a genome-scale metabolic model of an organism or community that the file does not name: 6 reactions and 4 genes.

reaction | equation | compartment | EC | gene rule | PMID
acetyl-CoA carboxylase, reaction | acetyl-CoA + ATP + bicarbonate → ADP + H+ + malonyl-CoA + phosphate | cytoplasm | 6.3.4.14 | ODQ75673.1 and ODQ72018.1 | -
biotin synthase | dethiobiotin + polysulphur ⇌ biotin + 2 H+ | cytoplasm | 2.8.1.6 | ODQ73918.1 | -
biotin-[acetyl-CoA-carboxylase] ligase | ATP + biotin + H+ → biotinyl-5'-AMP + diphosphate | cytoplasm | 6.3.4.-, 6.3.4.10, 6.3.4.11, 6.3.4.15, 6.3.4.9 | ODQ75673.1 | -
3-oxoacyl-ACP reductase (3-hydroxybutanoyl-ACP) | H+ + NADPH + acetoacetyl-ACP → NADP(+) + 3-hydroxybutanoyl-ACP | mitochondrion | 1.1.1.100 | ODQ70334.1 | -
3-oxoacyl-ACP reductase (3-hydroxyhexanoyl-ACP) | H+ + NADPH + 3-oxo-hexanoyl-ACP → NADP(+) + 3-hydroxyhexanoyl-ACP | mitochondrion | 1.1.1.100 | ODQ70334.1 | -
3-oxoacyl-ACP reductase (3-hydroxyoctanoyl-ACP) | H+ + NADPH + 3-oxo-octanoyl-ACP → NADP(+) + 3-hydroxyoctanoyl-ACP | mitochondrion | 1.1.1.100 | ODQ70334.1 | -

Genes: ODQ75673.1, ODQ72018.1, ODQ73918.1, ODQ70334.1

Subsystem: Biotin metabolism